AGORA2 Pseudomonas stutzeri SDM LAC: Transport, periplasmatic (part 1 of 2)
Organism: Pseudomonas stutzeri SDM LAC
279 reactions.
Reactions are grouped by the subsystem they have in other AGORA2 strains.

1. 4-Aminobenzoate diffusion extracellular to periplasm
   4-Aminobenzoate [extracellular] <=> 4-Aminobenzoate [periplasm]

2. 4-Amino-5-hydroxymethyl-2-methylpyrimidine diffusion extracellular to periplasm
   4-Amino-5-hydroxymethyl-2-methylpyrimidine [extracellular] <=> 4-Amino-5-hydroxymethyl-2-methylpyrimidine [periplasm]

3. Hydroxymethylpyrimidine transport via proton symporter, periplasmatic
   4-Amino-5-hydroxymethyl-2-methylpyrimidine [periplasm] + H+ [periplasm] => 4-Amino-5-hydroxymethyl-2-methylpyrimidine [cytoplasm] + H+ [cytoplasm]

4. 7-Aminoclonazepam diffusion extracellular to periplasm
   7-Aminoclonazepam [extracellular] <=> 7-Aminoclonazepam [periplasm]

5. 7-Aminoclonazepam transport, reversible, hypothetical reaction, periplasmatic
   7-Aminoclonazepam [periplasm] <=> 7-Aminoclonazepam [cytoplasm]

6. acetoacetate diffusion extracellular to periplasm
   Acetoacetate [extracellular] <=> Acetoacetate [periplasm]

7. Acetoacetate Transport via Proton Symport, periplasmatic
   Acetoacetate [periplasm] + H+ [periplasm] <=> Acetoacetate [cytoplasm] + H+ [cytoplasm]

8. acetaldehyde diffusion extracellular to periplasm
   Acetaldehyde [extracellular] <=> Acetaldehyde [periplasm]

9. Acetaldehyde Reversible Transport, periplasmatic
   Acetaldehyde [periplasm] <=> Acetaldehyde [cytoplasm]

10. N-acetyl-D-glucosamine diffusion extracellular to periplasm
   N-acetyl-D-glucosamine [extracellular] <=> N-acetyl-D-glucosamine [periplasm]

11. N-Acetyl-D-glucosamine transport via PEP:Pyr PTS, periplasmatic
   N-acetyl-D-glucosamine [periplasm] + Phosphoenolpyruvate [cytoplasm] => N-acetyl-D-glucosamine 6-phosphate(2-) [cytoplasm] + Pyruvate [cytoplasm]

12. Transport of Pyruvate Reversible via Proton Symport, periplasmatic
   H+ [periplasm] + Pyruvate [periplasm] <=> H+ [cytoplasm] + Pyruvate [cytoplasm]

13. acetate diffusion extracellular to periplasm
   Acetate [extracellular] <=> Acetate [periplasm]

14. acetate transporter, periplasmatic
   Acetate [periplasm] <=> Acetate [cytoplasm]

15. Adenine diffusion extracellular to periplasm
   Adenine [extracellular] <=> Adenine [periplasm]

16. Adenosylcobalamin diffusion extracellular to periplasm
   Adenosylcobalamin [extracellular] <=> Adenosylcobalamin [periplasm]

17. Adenosylcobalamin transport via ABC system, periplasmatic
   Adenosylcobalamin [periplasm] + ATP [cytoplasm] + H2O [cytoplasm] => Adenosylcobalamin [cytoplasm] + ADP [cytoplasm] + H+ [cytoplasm] + phosphate [cytoplasm]

18. 2-Oxoglutarate diffusion extracellular to periplasm
   2-Oxoglutarate [extracellular] <=> 2-Oxoglutarate [periplasm]

19. 2-oxoglutarate reversible transport via symport, periplasmatic
   2-Oxoglutarate [periplasm] + H+ [periplasm] <=> 2-Oxoglutarate [cytoplasm] + H+ [cytoplasm]

20. L-alanyl-L-aspartate diffusion extracellular to periplasm
   L-alanyl-L-aspartate [extracellular] <=> L-alanyl-L-aspartate [periplasm]

21. L-alanyl-L-aspartate transport via ABC system, periplasmatic
   L-alanyl-L-aspartate [periplasm] + ATP [cytoplasm] + H2O [cytoplasm] => ADP [cytoplasm] + L-alanyl-L-aspartate [cytoplasm] + H+ [cytoplasm] + phosphate [cytoplasm]

22. L-alanyl-L-glutamine diffusion extracellular to periplasm
   L-alanyl-L-glutamine [extracellular] <=> L-alanyl-L-glutamine [periplasm]

23. L-alanyl-L-glutamine transport via ABC system, periplasmatic
   L-alanyl-L-glutamine [periplasm] + ATP [cytoplasm] + H2O [cytoplasm] => ADP [cytoplasm] + L-alanyl-L-glutamine [cytoplasm] + H+ [cytoplasm] + phosphate [cytoplasm]

24. L-alanyl-L-glutamate diffusion extracellular to periplasm
   L-alanyl-L-glutamate [extracellular] <=> L-alanyl-L-glutamate [periplasm]

25. L-alanyl-L-glutamate transport via ABC system, periplasmatic
   L-alanyl-L-glutamate [periplasm] + ATP [cytoplasm] + H2O [cytoplasm] => ADP [cytoplasm] + L-alanyl-L-glutamate [cytoplasm] + H+ [cytoplasm] + phosphate [cytoplasm]

26. L-alanylglycine diffusion extracellular to periplasm
   L-alanylglycine [extracellular] <=> L-alanylglycine [periplasm]

27. L-alanylglycine transport via ABC system, periplasmatic
   L-alanylglycine [periplasm] + ATP [cytoplasm] + H2O [cytoplasm] => ADP [cytoplasm] + L-alanylglycine [cytoplasm] + H+ [cytoplasm] + phosphate [cytoplasm]

28. L-alanyl-L-histidine diffusion extracellular to periplasm
   L-alanyl-L-histidine [extracellular] <=> L-alanyl-L-histidine [periplasm]

29. L-alanyl-L-histidine transport via ABC system, periplasmatic
   L-alanyl-L-histidine [periplasm] + ATP [cytoplasm] + H2O [cytoplasm] => ADP [cytoplasm] + L-alanyl-L-histidine [cytoplasm] + H+ [cytoplasm] + phosphate [cytoplasm]

30. L-alanyl-L-leucine diffusion extracellular to periplasm
   L-alanyl-L-leucine [extracellular] <=> L-alanyl-L-leucine [periplasm]

31. L-alanyl-L-leucine transport via ABC system, periplasmatic
   L-alanyl-L-leucine [periplasm] + ATP [cytoplasm] + H2O [cytoplasm] => ADP [cytoplasm] + L-alanyl-L-leucine [cytoplasm] + H+ [cytoplasm] + phosphate [cytoplasm]

32. L-alanyl-L-threonine diffusion extracellular to periplasm
   L-alanyl-L-threonine [extracellular] <=> L-alanyl-L-threonine [periplasm]

33. L-alanyl-L-threonine transport via ABC system, periplasmatic
   L-alanyl-L-threonine [periplasm] + ATP [cytoplasm] + H2O [cytoplasm] => ADP [cytoplasm] + L-alanyl-L-threonine [cytoplasm] + H+ [cytoplasm] + phosphate [cytoplasm]

34. L-alanine diffusion extracellular to periplasm
   L-alanine [extracellular] <=> L-alanine [periplasm]

35. L-Alanine Reversible Transport via Proton Symport, periplasmatic
   L-alanine [periplasm] + H+ [periplasm] <=> L-alanine [cytoplasm] + H+ [cytoplasm]

36. 7-Amino Nitrozepam diffusion extracellular to periplasm
   7-Amino Nitrozepam [extracellular] <=> 7-Amino Nitrozepam [periplasm]

37. 7-Amino Nitrozepam transport, reversible, hypothetical reaction, periplasmatic
   7-Amino Nitrozepam [periplasm] <=> 7-Amino Nitrozepam [cytoplasm]

38. L-arabinose diffusion extracellular to periplasm
   L-arabinose [extracellular] <=> L-arabinose [periplasm]

39. L-arabinose transport via ABC system, periplasmatic, EC 3.6.3.17
   L-arabinose [periplasm] + ATP [cytoplasm] + H2O [cytoplasm] => ADP [cytoplasm] + L-arabinose [cytoplasm] + H+ [cytoplasm] + phosphate [cytoplasm]

40. Arbutin diffusion extracellular to periplasm
   Arbutin [extracellular] <=> Arbutin [periplasm]

41. arbutin transport via PEP:Pyr PTS, periplasmatic
   Arbutin [periplasm] + Phosphoenolpyruvate [cytoplasm] => Arbutin 6-phosphate [cytoplasm] + Pyruvate [cytoplasm]

42. L-arginine diffusion extracellular to periplasm
   L-arginine [extracellular] <=> L-arginine [periplasm]

43. L-asparagine diffusion extracellular to periplasm
   L-asparagine [extracellular] <=> L-asparagine [periplasm]

44. L-asparagine reversible transport via proton symport, periplasmatic
   L-asparagine [periplasm] + H+ [periplasm] <=> L-asparagine [cytoplasm] + H+ [cytoplasm]

45. L-aspartate diffusion extracellular to periplasm
   L-aspartate [extracellular] <=> L-aspartate [periplasm]

46. L-aspartate transport via ABC system, periplasmatic, EC 3.6.3.21
   L-aspartate [periplasm] + ATP [cytoplasm] + H2O [cytoplasm] => ADP [cytoplasm] + L-aspartate [cytoplasm] + H+ [cytoplasm] + phosphate [cytoplasm]

47. Biotin diffusion extracellular to periplasm
   Biotin [extracellular] <=> Biotin [periplasm]

48. Biotin uptake via permease (reversible), periplasmatic
   Biotin [periplasm] <=> Biotin [cytoplasm]

49. butyrate diffusion extracellular to periplasm
   Butyrate [extracellular] <=> Butyrate [periplasm]

50. Butyrate transport via proton symport, periplasmatic
   Butyrate [periplasm] + H+ [periplasm] => Butyrate [cytoplasm] + H+ [cytoplasm]

51. Benzamide transport via proton symport, periplasm
   Benzamide [periplasm] + H+ [periplasm] <=> Benzamide [cytoplasm] + H+ [cytoplasm]

52. beta-glucuronidase reaction product export Benzoate, periplasmatic
   benzoate [cytoplasm] => benzoate [periplasm]

53. benzoate diffusion extracellular to periplasm
   benzoate [extracellular] <=> benzoate [periplasm]

54. calcium(2+) diffusion extracellular to periplasm, EC 3.6.3.8
   calcium(2+) [extracellular] <=> calcium(2+) [periplasm]

55. Calcium transport via proton antiport, irreversible, periplasmatic
   calcium(2+) [periplasm] + H+ [cytoplasm] => calcium(2+) [cytoplasm] + H+ [periplasm]

56. Cob(I)alamin diffusion extracellular to periplasm
   Cob(I)alamin [extracellular] <=> Cob(I)alamin [periplasm]

57. Cob(1)alamin transport via ABC system, periplasmatic, EC 3.6.3.33
   ATP [cytoplasm] + Cob(I)alamin [periplasm] + H2O [cytoplasm] => ADP [cytoplasm] + Cob(I)alamin [cytoplasm] + H+ [cytoplasm] + phosphate [cytoplasm]

58. Cob(II)alamin diffusion extracellular to periplasm
   Cob(II)alamin [extracellular] <=> Cob(II)alamin [periplasm]

59. Cob(II)alamin transport via ABC system, periplasmatic
   ATP [cytoplasm] + Cob(II)alamin [periplasm] + H2O [cytoplasm] => ADP [cytoplasm] + Cob(II)alamin [cytoplasm] + H+ [cytoplasm] + phosphate [cytoplasm]

60. cadmium transport out via ABC system, periplasmatic
   ATP [cytoplasm] + Cadmium [cytoplasm] + H2O [cytoplasm] => ADP [cytoplasm] + Cadmium [periplasm] + H+ [cytoplasm] + phosphate [cytoplasm]

61. cadmium transport out via antiport, reversible, periplasmatic
   Cadmium [cytoplasm] + H+ [periplasm] + potassium [periplasm] <=> Cadmium [periplasm] + H+ [cytoplasm] + potassium [cytoplasm]

62. Cadmium diffusion extracellular to periplasm
   Cadmium [extracellular] <=> Cadmium [periplasm]

63. potassium transport via uniport reversible (facilitated diffusion), periplasmatic
   potassium [periplasm] <=> potassium [cytoplasm]

64. potassium proton antiporter irreversible, periplasmatic
   H+ [periplasm] + potassium [cytoplasm] => H+ [cytoplasm] + potassium [periplasm]

65. potassium diffusion extracellular to periplasm
   potassium [extracellular] <=> potassium [periplasm]

66. ZN2t4, periplasmatic
   H+ [periplasm] + potassium [periplasm] + Zinc [cytoplasm] <=> H+ [cytoplasm] + potassium [cytoplasm] + Zinc [periplasm]

67. Zinc diffusion extracellular to periplasm
   Zinc [extracellular] <=> Zinc [periplasm]

68. zinc transport via ABC system, periplasmatic, EC 3.6.3.5
   ATP [cytoplasm] + H2O [cytoplasm] + Zinc [periplasm] => ADP [cytoplasm] + H+ [cytoplasm] + phosphate [cytoplasm] + Zinc [cytoplasm]

69. L-cysteinylglycine diffusion extracellular to periplasm
   L-cysteinylglycine [extracellular] <=> L-cysteinylglycine [periplasm]

70. L-cysteinylglycine transport via ABC system, periplasmatic
   ATP [cytoplasm] + L-cysteinylglycine [periplasm] + H2O [cytoplasm] => ADP [cytoplasm] + L-cysteinylglycine [cytoplasm] + H+ [cytoplasm] + phosphate [cytoplasm]

71. Chloramphenicol diffusion extracellular to periplasm
   Chloramphenicol [extracellular] <=> Chloramphenicol [periplasm]

72. Chloramphenicol transport, reversible, hypothetical reaction, periplasmatic
   Chloramphenicol [periplasm] <=> Chloramphenicol [cytoplasm]

73. Choline diffusion extracellular to periplasm
   Choline [extracellular] <=> Choline [periplasm]

74. choline transport via proton symport, reversible, periplasmatic
   Choline [periplasm] + H+ [periplasm] <=> Choline [cytoplasm] + H+ [cytoplasm]

75. Citrate diffusion extracellular to periplasm
   Citrate [extracellular] <=> Citrate [periplasm]

76. citrate transport in via proton symport, periplasmatic
   Citrate [periplasm] + H+ [periplasm] => Citrate [cytoplasm] + H+ [cytoplasm]

77. iron (III) dicitrate transport via ABC system, periplasmatic
   ATP [cytoplasm] + 2 Citrate [periplasm] + Fe3+ [periplasm] + H2O [cytoplasm] => ADP [cytoplasm] + 2 Citrate [cytoplasm] + Fe3+ [cytoplasm] + H+ [cytoplasm] + phosphate [cytoplasm]

78. Chloride diffusion extracellular to periplasm
   Chloride [extracellular] <=> Chloride [periplasm]

79. Major Facilitator(MFS) TCDB:2.A.1.14.6, periplasmatic
   Chloride [periplasm] <=> Chloride [cytoplasm]

80. carbon dioxide diffusion extracellular to periplasm
   CO2 [extracellular] <=> CO2 [periplasm]

81. CO2 Transporter via Diffusion, periplasmatic
   CO2 [periplasm] <=> CO2 [cytoplasm]

82. Co2+ diffusion extracellular to periplasm
   Co2+ [extracellular] <=> Co2+ [periplasm]

83. cobalt transport in/out via permease (no H+), periplasmatic
   Co2+ [cytoplasm] <=> Co2+ [periplasm]

84. Cu2+ diffusion extracellular to periplasm
   Cu2+ [extracellular] <=> Cu2+ [periplasm]

85. Copper transport via ABC system, periplasmatic
   ATP [cytoplasm] + Cu2+ [periplasm] + H2O [cytoplasm] => ADP [cytoplasm] + Cu2+ [cytoplasm] + H+ [cytoplasm] + phosphate [cytoplasm]

86. Copper export via ATPase, periplasmatic
   ATP [cytoplasm] + Cu2+ [cytoplasm] + H2O [cytoplasm] => ADP [cytoplasm] + Cu2+ [periplasm] + H+ [cytoplasm] + phosphate [cytoplasm]

87. Clonazepam diffusion extracellular to periplasm
   Clonazepam [extracellular] <=> Clonazepam [periplasm]

88. Clonazepam transport, reversible, hypothetical reaction, periplasmatic
   Clonazepam [periplasm] <=> Clonazepam [cytoplasm]

89. etha[c] diffusion extracellular to periplasm
   Ethanolamine [extracellular] <=> Ethanolamine [periplasm]

90. Ethanolamine transport in via proton symport, periplasmatic
   Ethanolamine [periplasm] + H+ [periplasm] => Ethanolamine [cytoplasm] + H+ [cytoplasm]

91. ethanol diffusion extracellular to periplasm
   Ethanol [extracellular] <=> Ethanol [periplasm]

92. ethanol reversible transport via proton symport, periplasmatic
   Ethanol [periplasm] + H+ [periplasm] <=> Ethanol [cytoplasm] + H+ [cytoplasm]

93. Fe2+ diffusion extracellular to periplasm
   Fe2+ [extracellular] <=> Fe2+ [periplasm]

94. iron (II) transport via ABC system, periplasmatic
   ATP [cytoplasm] + Fe2+ [periplasm] + H2O [cytoplasm] => ADP [cytoplasm] + Fe2+ [cytoplasm] + H+ [cytoplasm] + phosphate [cytoplasm]

95. Fe3+ diffusion extracellular to periplasm
   Fe3+ [extracellular] <=> Fe3+ [periplasm]

96. iron (III) transport via ABC system, periplasmatic, EC 3.6.3.30
   ATP [cytoplasm] + Fe3+ [periplasm] + H2O [cytoplasm] => ADP [cytoplasm] + Fe3+ [cytoplasm] + H+ [cytoplasm] + phosphate [cytoplasm]

97. Folate diffusion extracellular to periplasm
   Folate [extracellular] <=> Folate [periplasm]

98. FOLt, periplasmatic
   Folate [periplasm] + H+ [periplasm] <=> Folate [cytoplasm] + H+ [cytoplasm]

99. D-Fructose diffusion extracellular to periplasm
   D-Fructose [extracellular] <=> D-Fructose [periplasm]

100. D-fructose transport via PEP:Pyr PTS, periplasmatic
   D-Fructose [periplasm] + Phosphoenolpyruvate [cytoplasm] => D-Fructose 1-phosphate [cytoplasm] + Pyruvate [cytoplasm]

101. Fumarate diffusion extracellular to periplasm
   Fumarate [extracellular] <=> Fumarate [periplasm]

102. fumarate reversible transport via symport, periplasmatic
   Fumarate [periplasm] + H+ [periplasm] <=> Fumarate [cytoplasm] + H+ [cytoplasm]

103. galactitol diffusion extracellular to periplasm
   galactitol [extracellular] <=> galactitol [periplasm]

104. Galactitol transport via PEP:Pyr PTS, periplasmatic
   galactitol [periplasm] + Phosphoenolpyruvate [cytoplasm] => Galactitol 1-phosphate [cytoplasm] + Pyruvate [cytoplasm]

105. D-Glucosamine diffusion extracellular to periplasm
   D-Glucosamine [extracellular] <=> D-Glucosamine [periplasm]

106. D-glucosamine transport via PEP:Pyr PTS, periplasmatic
   D-Glucosamine [periplasm] + Phosphoenolpyruvate [cytoplasm] => D-Glucosamine 6-phosphate [cytoplasm] + Pyruvate [cytoplasm]

107. glycolaldehyde diffusion extracellular to periplasm
   glycolaldehyde [extracellular] <=> glycolaldehyde [periplasm]

108. Glycoaldehydye reversible transport, periplasmatic
   glycolaldehyde [periplasm] <=> glycolaldehyde [cytoplasm]

109. D-gluconate diffusion extracellular to periplasm
   D-gluconate [extracellular] <=> D-gluconate [periplasm]

110. D-glucose diffusion extracellular to periplasm
   D-glucose [extracellular] <=> D-glucose [periplasm]

111. D-glucose transport via ABC system, periplasmatic, EC 3.6.3.17
   ATP [cytoplasm] + D-glucose [periplasm] + H2O [cytoplasm] => ADP [cytoplasm] + D-glucose [cytoplasm] + H+ [cytoplasm] + phosphate [cytoplasm]

112. D-glucose transport via PEP:Pyr PTS, periplasmatic
   D-glucose [periplasm] + Phosphoenolpyruvate [cytoplasm] => D-Glucose 6-phosphate [cytoplasm] + Pyruvate [cytoplasm]

113. L-glutamate diffusion extracellular to periplasm
   L-glutamate [extracellular] <=> L-glutamate [periplasm]

114. L-glutamate transport via ABC system, periplasmatic, EC 3.6.3.21
   ATP [cytoplasm] + L-glutamate [periplasm] + H2O [cytoplasm] => ADP [cytoplasm] + L-glutamate [cytoplasm] + H+ [cytoplasm] + phosphate [cytoplasm]

115. L-glutamate transport via proton symport, reversible, periplasmatic
   L-glutamate [periplasm] + H+ [periplasm] <=> L-glutamate [cytoplasm] + H+ [cytoplasm]

116. Glycyl-L-asparagine diffusion extracellular to periplasm
   Glycyl-L-asparagine [extracellular] <=> Glycyl-L-asparagine [periplasm]

117. Glycyl-L-asparagine transport via ABC system, periplasmatic
   ATP [cytoplasm] + Glycyl-L-asparagine [periplasm] + H2O [cytoplasm] => ADP [cytoplasm] + Glycyl-L-asparagine [cytoplasm] + H+ [cytoplasm] + phosphate [cytoplasm]

118. Glycyl-L-aspartate diffusion extracellular to periplasm
   Glycyl-L-aspartate [extracellular] <=> Glycyl-L-aspartate [periplasm]

119. Glycyl-L-aspartate transport via ABC system, periplasmatic
   ATP [cytoplasm] + Glycyl-L-aspartate [periplasm] + H2O [cytoplasm] => ADP [cytoplasm] + Glycyl-L-aspartate [cytoplasm] + H+ [cytoplasm] + phosphate [cytoplasm]

120. Glycerol 3-phosphate diffusion extracellular to periplasm
   Glycerol 3-phosphate [extracellular] <=> Glycerol 3-phosphate [periplasm]

121. sn-Glycerol 3-phosphate transport via ABC system, periplasmatic, EC 3.6.3.20
   ATP [cytoplasm] + Glycerol 3-phosphate [periplasm] + H2O [cytoplasm] => ADP [cytoplasm] + Glycerol 3-phosphate [cytoplasm] + H+ [cytoplasm] + phosphate [cytoplasm]

122. Gly-Cys diffusion extracellular to periplasm
   Gly-Cys [extracellular] <=> Gly-Cys [periplasm]

123. Gly-Cys ABC transporter, periplasmatic
   ATP [cytoplasm] + Gly-Cys [periplasm] + H2O [cytoplasm] => ADP [cytoplasm] + Gly-Cys [cytoplasm] + H+ [cytoplasm] + phosphate [cytoplasm]

124. Glycerol diffusion extracellular to periplasm
   Glycerol [extracellular] <=> Glycerol [periplasm]

125. Glycerol Transport via Channel, periplasmatic
   Glycerol [cytoplasm] <=> Glycerol [periplasm]

126. Glycyl-L-glutamine diffusion extracellular to periplasm
   Glycyl-L-glutamine [extracellular] <=> Glycyl-L-glutamine [periplasm]

127. Glycyl-L-glutamine transport via ABC system, periplasmatic
   ATP [cytoplasm] + Glycyl-L-glutamine [periplasm] + H2O [cytoplasm] => ADP [cytoplasm] + Glycyl-L-glutamine [cytoplasm] + H+ [cytoplasm] + phosphate [cytoplasm]

128. Glycyl-L-glutamate diffusion extracellular to periplasm
   Glycyl-L-glutamate [extracellular] <=> Glycyl-L-glutamate [periplasm]

129. Glycyl-L-glutamate transport via ABC system, periplasmatic
   ATP [cytoplasm] + Glycyl-L-glutamate [periplasm] + H2O [cytoplasm] => ADP [cytoplasm] + Glycyl-L-glutamate [cytoplasm] + H+ [cytoplasm] + phosphate [cytoplasm]

130. Glycylleucine diffusion extracellular to periplasm
   Glycylleucine [extracellular] <=> Glycylleucine [periplasm]

131. Transport of Glycylleucine by the Apical Pept1 Amino Acid Transporters, periplasmatic
   Glycylleucine [periplasm] + H+ [periplasm] => Glycylleucine [cytoplasm] + H+ [cytoplasm]

132. Glycyl-L-methionine diffusion extracellular to periplasm
   Glycyl-L-methionine [extracellular] <=> Glycyl-L-methionine [periplasm]

133. Glycyl-L-methionine transport via ABC system, periplasmatic
   ATP [cytoplasm] + Glycyl-L-methionine [periplasm] + H2O [cytoplasm] => ADP [cytoplasm] + Glycyl-L-methionine [cytoplasm] + H+ [cytoplasm] + phosphate [cytoplasm]

134. Glycylphenylalanine diffusion extracellular to periplasm
   Glycylphenylalanine [extracellular] <=> Glycylphenylalanine [periplasm]

135. Glycyl-L-phenylalanine transport via ABC system, periplasmatic
   ATP [cytoplasm] + Glycylphenylalanine [periplasm] + H2O [cytoplasm] => ADP [cytoplasm] + Glycylphenylalanine [cytoplasm] + H+ [cytoplasm] + phosphate [cytoplasm]

136. Glycylproline diffusion extracellular to periplasm
   Glycylproline [extracellular] <=> Glycylproline [periplasm]

137. Glycyl-L-proline transport via ABC system, periplasmatic
   ATP [cytoplasm] + Glycylproline [periplasm] + H2O [cytoplasm] => ADP [cytoplasm] + Glycylproline [cytoplasm] + H+ [cytoplasm] + phosphate [cytoplasm]